Organism: Saccharomyces cerevisiae S288C
Source: YMDB

Reactions of these enzymes among the pathway's metabolites:
1. PA(14:1(9Z)/20:1(13Z)) + Hydrogen Ion + Cytidine triphosphate => Pyrophosphate + CDP-DG(14:1(9Z)/20:1(13Z)); enzyme: Phosphatidate cytidylyltransferase (CDS1), Phosphatidate cytidylyltransferase, mitochondrial (TAM41)
2. CDP-DG(14:1(9Z)/20:1(13Z)) + Glycerol 3-phosphate => PGP(14:1(9Z)/20:1(13Z)) + Hydrogen Ion + Cytidine monophosphate; enzyme: CDP-diacylglycerol--glycerol-3-phosphate 3-phosphatidyltransferase (PGS1)
3. PGP(14:1(9Z)/20:1(13Z)) + Water => Phosphate + PG(14:1(9Z)/20:1(13Z)); enzyme: Phosphatidylglycerophosphatase GEP4, mitochondrial (GEP4)
4. PG(14:1(9Z)/20:1(13Z)) + CDP-DG(14:1(11Z)/20:1(13Z)) => Cytidine monophosphate + Hydrogen Ion + CL(14:1(9Z)/20:1(13Z)/14:1(11Z)/20:1(13Z)); enzyme: Cardiolipin synthase (CRD1)
5. CL(14:1(9Z)/20:1(13Z)/14:1(11Z)/20:1(13Z)) => 1-MLCL(0:0/16:0/16:0/16:0); enzyme: Cld1p (N1P9W4)
6. 2-MLCL(16:0/16:0/16:0/0:0) => CL(14:1(9Z)/20:1(13Z)/14:1(11Z)/20:1(13Z)); enzyme: Taz1p (N1NWI7)

Proteins:
Probable 1-acyl-sn-glycerol-3-phosphate acyltransferase (SLC1, YDL052C, P33333); Glycerol-3-phosphate O-acyltransferase 1 (GPT1, YBL011W, P32784); Glycerol-3-phosphate O-acyltransferase 2 (GPT2, YKR067W, P36148); Lysophospholipid acyltransferase (ALE1, YOR175C, Q08548); CDP-diacylglycerol--glycerol-3-phosphate 3-phosphatidyltransferase (PGS1, YCL004W, P25578); Phosphatidate cytidylyltransferase (CDS1, YBR029C, P38221); Cardiolipin synthase (CRD1, YDL142C, Q07560); Lipase 5 (TGL5, YOR081C, Q12043); Lipase 4 (TGL4, YKR089C, P36165); Phosphatidylglycerophosphatase GEP4, mitochondrial (GEP4, YHR100C, P38812); Taz1p (N1NWI7); Cld1p (N1P9W4); Mitochondrial distribution and morphology protein 35 (MDM35, YKL053C-A, O60200); Mitochondrial distribution and morphology protein 10 (MDM10, YAL010C, P18409); Maintenance of mitochondrial morphology protein 1 (MMM1, YLL006W, P41800); Mitochondrial distribution and morphology protein 34 (MDM34, YGL219C, P53083); Phosphatidate cytidylyltransferase, mitochondrial (TAM41, YGR046W, P53230); Protein UPS1, mitochondrial (UPS1, YLR193C, Q05776); Lysophosphatidic acid:oleoyl-CoA acyltransferase 1 (LOA1, YPR139C, Q06508); Mitochondrial distribution and morphology protein 12 (MDM12, YOL009C, Q92328)

Metabolites:
Coenzyme A; Glycerol 3-phosphate; Pyrophosphate; LPA(16:0/0:0); Cytidine triphosphate; Palmityl-CoA; Dihydroxyacetone phosphate; Cytidine monophosphate; NADPH; NADP; hexadec-2-enoyl-CoA; palmitoyl-CoA; hydron; water; phosphate; PA(16:0/16:1(9Z)); CL(14:1(9Z)/20:1(13Z)/14:1(11Z)/20:1(13Z)); 1-MLCL(0:0/16:0/16:0/16:0); 2-MLCL(16:0/16:0/16:0/0:0); CDP-DG(14:1(11Z)/20:1(13Z)); CDP-DG(14:1(9Z)/20:1(13Z)); PA(14:1(9Z)/20:1(13Z)); PGP(14:1(9Z)/20:1(13Z)); PG(14:1(9Z)/20:1(13Z)); Glycerone phosphate

Pathway: Cardiolipin Biosynthesis CL(14:1(9Z)/20:1(13Z)/14:1(11Z)/20:1(13Z)) (PW011362)